AGORA2 Enterococcus faecalis B2867: Glycerophospholipid metabolism (part 1 of 2)
Organism: Enterococcus faecalis B2867
155 reactions and 21 genes.

- 14-methyl-hexa-decanoyl-ACP + Coenzyme A <=> acyl carrier protein + fa12coa,Anteiso-C17:0 CoA Anteisoheptadecanoyl-CoA in the cytosol. 14-methyl-hexa-decanoyl-ACP[acyl-carrier-protein] transferase (EC 2.3.1.180), encoded by SOS_RS15490. MetaNetX MNXR53361.
- 2-methylbutanoyl-CoA(4-) + acyl carrier protein <=> 2-methylbutanoyl-ACP,2-methylbutyryl-ACP + Coenzyme A in the cytosol. 2-methylbutanoyl-CoA[acyl-carrier-protein] transferase (EC 2.3.1.180), encoded by SOS_RS15490. MetaNetX MNXR53357.
- 12-methyl-tetra-decanoyl-ACP + Coenzyme A <=> acyl carrier protein + fa4coa,Anteiso-C15:0 CoA Anteisopentadecanoyl-CoA in the cytosol. 12-methyl-tetra-decanoyl-ACP[acyl-carrier-protein] transferase (EC 2.3.1.180), encoded by SOS_RS15490. MetaNetX MNXR53360.
- acyl carrier protein + isobutyryl-CoA(4-) <=> 2-methylpropionyl-ACP,isobutyryl-ACP + Coenzyme A in the cytosol. 2-methylpropionyl-CoA[acyl-carrier-protein] transferase (EC 2.3.1.180), encoded by SOS_RS15490. MetaNetX MNXR53359.
- 14-methyl-pentadecanoyl-ACP + Coenzyme A <=> acyl carrier protein + fa6coa,Iso-C16:0 CoA Isohexadecanoyl-CoA in the cytosol. 14-methyl-pentadecanoyl-ACP[acyl-carrier-protein] transferase (EC 2.3.1.180), encoded by SOS_RS15490. MetaNetX MNXR53365.
- 15-methyl-hexa-decanoyl-ACP + Coenzyme A <=> acyl carrier protein + fa11coa, Iso-C17:0 CoA Isoheptadecanoyl-CoA in the cytosol. 15-methyl-hexa-decanoyl-ACP[acyl-carrier-protein] transferase (EC 2.3.1.180), encoded by SOS_RS15490. MetaNetX MNXR53363.
- 13-methyl-tetra-decanoyl-ACP + Coenzyme A <=> acyl carrier protein + fa3coa,Iso-C15:0 CoA Isopentadecanoyl-CoA in the cytosol. 13-methyl-tetra-decanoyl-ACP[acyl-carrier-protein] transferase (EC 2.3.1.180), encoded by SOS_RS15490. MetaNetX MNXR53362.
- 12-methyl-tridecanoyl-ACP + Coenzyme A <=> acyl carrier protein + fa1coa,Iso-C14:0 CoA Isotetradecanoyl-CoA in the cytosol. 12-methyl-tridecanoyl-ACP[acyl-carrier-protein] transferase (EC 2.3.1.180), encoded by SOS_RS15490. MetaNetX MNXR53364.
- acyl carrier protein + Isovaleryl-CoA <=> 3-methylbutanoyl-ACP,isovaleryl-ACP + Coenzyme A in the cytosol. 3-methylbutanoyl-CoA[acyl-carrier-protein] transferase (EC 2.3.1.180), encoded by SOS_RS15490. MetaNetX MNXR53358.
- Coenzyme A + Palmitoyl-ACP (n-C16:0ACP) <=> acyl carrier protein + Palmitoyl-CoA (n-C16:0CoA) in the cytosol. hexadecanoyl-ACP[acyl-carrier-protein] transferase (EC 2.3.1.180), encoded by SOS_RS15490. MetaNetX MNXR78083.
- Coenzyme A + Octadecanoyl-ACP (n-C18:0ACP) <=> acyl carrier protein + Stearoyl-CoA (n-C18:0CoA) in the cytosol. stearyl-ACP[acyl-carrier-protein] transferase (EC 2.3.1.180), encoded by SOS_RS15490. MetaNetX MNXR53368.
- Coenzyme A + Myristoyl-ACP (n-C14:0ACP) <=> acyl carrier protein + Tetradecanoyl-CoA (n-C14:0CoA) in the cytosol. tetradecanoyl-ACP[acyl-carrier-protein] transferase (EC 2.3.1.180), encoded by SOS_RS15490. MetaNetX MNXR53366.
- 1-tetradecanoyl-sn-glycerol 3-phosphate + Tetradecanoyl-CoA (n-C14:0CoA) => Coenzyme A + 1,2-ditetradecanoyl-sn-glycerol 3-phosphate in the cytosol. myristoyl-1-acylglycerol-3-phosphate O-acyltransferase (EC 2.3.1.51), encoded by SOS_RS14595. MetaNetX MNXR94333.
- CTP + proton + 1,2-ditetradecanoyl-sn-glycerol 3-phosphate => CDP-1,2-ditetradecanoylglycerol + Diphosphate in the cytosol. CDP-diacylglycerol synthetase (n-C14:0) (EC 2.7.7.41), encoded by SOS_RS13840. MetaNetX MNXR82152.
- CDP-1,2-ditetradecanoylglycerol + Glycerol 3-phosphate => CMP + proton + Phosphatidylglycerophosphate (ditetradecanoyl, n-C14:0) in the cytosol. Phosphatidylglycerol synthase (n-C14:0) (EC 2.7.8.5), encoded by SOS_RS17300. MetaNetX MNXR69693.
- 1-octadecanoyl-sn-glycerol 3-phosphate + Stearoyl-CoA (n-C18:0CoA) => Coenzyme A + 1,2-dioctadecanoyl-sn-glycerol 3-phosphate in the cytosol. stearoyl-1-acylglycerol-3-phosphate O-acyltransferase (EC 2.3.1.51), encoded by SOS_RS14595. MetaNetX MNXR94334.
- CTP + proton + 1,2-dioctadecanoyl-sn-glycerol 3-phosphate => CDP-1,2-dioctadecanoylglycerol + Diphosphate in the cytosol. CDP-diacylglycerol synthetase (n-C18:0) (EC 2.7.7.41), encoded by SOS_RS13840. MetaNetX MNXR82154.
- CDP-1,2-dioctadecanoylglycerol + Glycerol 3-phosphate => CMP + proton + Phosphatidylglycerophosphate (dioctadecanoyl, n-C18:0) in the cytosol. Phosphatidylglycerol synthase (n-C18:0) (EC 2.7.8.5), encoded by SOS_RS17300. MetaNetX MNXR69698.
- Water + Phosphatidylglycerophosphate (dioctadecanoyl, n-C18:0) => Phosphatidylglycerol (dioctadecanoyl, n-C18:0) + hydrogenphosphate in the cytosol. phosphatidylglycerol phosphate phosphatase (n-C18:0) (EC 3.1.3.27), no gene assigned. MetaNetX MNXR69686.
- 2 Phosphatidylglycerol (dioctadecanoyl, n-C18:0) <=> cardiolipin (tetraoctadecanoyl, n-C18:0) + Glycerol in the cytosol. stearoyl-cardiolipin synthase (EC 2.7.8.-), encoded by SOS_RS05095 or SOS_RS09870. MetaNetX MNXR80555.
- 2 Phosphatidylglycerol (ditetradecanoyl, n-C14:0) <=> cardiolipin (tetratetradecanoyl, n-C14:0) + Glycerol in the cytosol. myristoyl-cardiolipin synthase (EC 2.7.8.-), encoded by SOS_RS09870 or SOS_RS05095. MetaNetX MNXR94338.
- 2 Phosphatidylglycerol (dihexadecanoyl, n-C16:0) <=> cardiolipin (tetrahexadecanoyl, n-C16:0) + Glycerol in the cytosol. palmitoyl-cardiolipin synthase (EC 2.7.8.-), encoded by SOS_RS05095 or SOS_RS09870. MetaNetX MNXR80553.
- 2 Phosphatidylglycerol (12-methyl-tetradecanoyl, anteiso-C15) <=> cardiolipin (12-methyl-tetradecanoyl, anteiso-C15) + Glycerol in the cytosol. anteisopentadecanoyl-cardiolipin synthase (EC 2.7.8.-), encoded by SOS_RS05095 or SOS_RS09870. MetaNetX MNXR80560.
- 2 Phosphatidylglycerol (14-methyl-hexadecanoyl, anteiso-C17) <=> cardiolipin (14-methyl-hexadecanoyl, anteiso-C17) + Glycerol in the cytosol. anteisoheptadecanoyl-cardiolipin synthase (EC 2.7.8.-), encoded by SOS_RS05095 or SOS_RS09870. MetaNetX MNXR80557.
- 2 Phosphatidylglycerol (12-methyltridecanoyl, iso-C14) <=> cardiolipin (12-methyl-tridecanoyl, iso-C14) + Glycerol in the cytosol. isotetradecanoyl-cardiolipin synthase (EC 2.7.8.-), encoded by SOS_RS05095 or SOS_RS09870. MetaNetX MNXR80558.
- 2 Phosphatidylglycerol (13-methyltetradecanoyl, iso-C15) <=> cardiolipin (13-methyl-tetradecanoyl, iso-C15) + Glycerol in the cytosol. isopentadecanoyl-cardiolipin synthase (EC 2.7.8.-), encoded by SOS_RS05095 or SOS_RS09870. MetaNetX MNXR80559.
- 2 Phosphatidylglycerol (14-methylpentadecanoyl, iso-C16) <=> cardiolipin (14-methyl-pentadecanoyl, iso-C16) + Glycerol in the cytosol. isohexadecanoyl-cardiolipin synthase (EC 2.7.8.-), encoded by SOS_RS09870 or SOS_RS05095. MetaNetX MNXR80561.
- 2 Phosphatidylglycerol (15-methyl-hexadecanoyl, iso-C17) <=> cardiolipin (15-methyl-hexadecanoyl, iso-C17) + Glycerol in the cytosol. isoheptadecanoyl-cardiolipin synthase (EC 2.7.8.-), encoded by SOS_RS05095 or SOS_RS09870. MetaNetX MNXR80556.
- Glycerol + Nicotinamide adenine dinucleotide => glycerone + proton + Nicotinamide adenine dinucleotide - reduced in the cytosol. Glycerol dehydrogenase (EC 1.1.1.6), encoded by SOS_RS08675 or SOS_RS06330 or SOS_RS17275. MetaNetX MNXR69172.
- ATP + Glycerol => ADP + Glycerol 3-phosphate + proton in the cytosol. Glycerol Kinase (EC 2.7.1.30), encoded by SOS_RS11375. Rhea 21647; KEGG R00847; MetaNetX MNXR100348.
- Dodecanoyl-ACP (n-C12:0ACP) + Glycerol 3-phosphate => 1-acyl-sn-glycerol 3-phosphate(2-) + acyl carrier protein in the cytosol. glycerol-3-phosphate acyltransferase (C12:0) (EC 2.3.1.15), encoded by SOS_RS17140 and SOS_RS10025. MetaNetX MNXR55513.
- 1-acyl-sn-glycerol 3-phosphate(2-) + Dodecanoyl-ACP (n-C12:0ACP) => acyl carrier protein + 1,2-didodecanoyl-sn-glycerol 3-phosphate in the cytosol. 1-tetradecanoyl-sn-glycerol 3-phosphate O-acyltransferase (n-C12:0) (EC 2.3.1.51), encoded by SOS_RS14595. MetaNetX MNXR68311.
- CTP + proton + 1,2-didodecanoyl-sn-glycerol 3-phosphate => CDP-1,2-didodecanoylglycerol + Diphosphate in the cytosol. CDP-diacylglycerol synthetase (n-C12:0) (EC 2.7.7.41), encoded by SOS_RS13840. MetaNetX MNXR68647.
- CDP-1,2-didodecanoylglycerol + Glycerol 3-phosphate => CMP + proton + Phosphatidylglycerophosphate (didodecanoyl, n-C12:0) in the cytosol. Phosphatidylglycerol synthase (n-C12:0) (EC 2.7.8.5), encoded by SOS_RS17300. MetaNetX MNXR69692.
- 1-acyl-sn-glycerol 3-phosphate(2-) + Water => laurate + Glycerol 3-phosphate + proton in the cytosol. Lysophospholipase L1 (2-acylglycerophosphotidate, n-C12:0) (EC 3.1.1.5), encoded by SOS_RS18855. MetaNetX MNXR3269.
- Glycerol 3-phosphate + Myristoyl-ACP (n-C14:0ACP) => 1-tetradecanoyl-sn-glycerol 3-phosphate + acyl carrier protein in the cytosol. glycerol-3-phosphate acyltransferase (C14:0) (EC 2.3.1.15), encoded by SOS_RS10025 and SOS_RS17140. MetaNetX MNXR69065.
- 1-tetradecanoyl-sn-glycerol 3-phosphate + Myristoyl-ACP (n-C14:0ACP) => acyl carrier protein + 1,2-ditetradecanoyl-sn-glycerol 3-phosphate in the cytosol. 1-tetradecanoyl-sn-glycerol 3-phosphate O-acyltransferase (n-C14:0) (EC 2.3.1.51), encoded by SOS_RS14595. MetaNetX MNXR81582.
- 1-tetradecanoyl-sn-glycerol 3-phosphate + Water => Glycerol 3-phosphate + proton + tetradecanoate (n-C14:0) in the cytosol. Lysophospholipase L1 (2-acylglycerophosphotidate, n-C14:0) (EC 3.1.1.5), encoded by SOS_RS18855. MetaNetX MNXR3270.
- Glycerol 3-phosphate + cis-tetradec-7-enoyl-[acyl-carrier protein] (n-C14:1) => 1-tetradec-7-enoyl-sn-glycerol 3-phosphate + acyl carrier protein in the cytosol. glycerol-3-phosphate acyltransferase (C14:1) (EC 2.3.1.15), encoded by SOS_RS10025 and SOS_RS17140. MetaNetX MNXR69066.
- 1-tetradec-7-enoyl-sn-glycerol 3-phosphate + cis-tetradec-7-enoyl-[acyl-carrier protein] (n-C14:1) => acyl carrier protein + 1,2-ditetradec-7-enoyl-sn-glycerol 3-phosphate in the cytosol. 1-tetradec-7-enoyl-sn-glycerol 3-phosphate O-acyltransferase (n-C14:1) (EC 2.3.1.51), encoded by SOS_RS14595. MetaNetX MNXR68313.
- CTP + proton + 1,2-ditetradec-7-enoyl-sn-glycerol 3-phosphate => CDP-1,2-ditetradec-7-enoylglycerol + Diphosphate in the cytosol. CDP-diacylglycerol synthetase (n-C14:1) (EC 2.7.7.41), encoded by SOS_RS13840. MetaNetX MNXR68649.
- CDP-1,2-ditetradec-7-enoylglycerol + Glycerol 3-phosphate => CMP + proton + Phosphatidylglycerophosphate (ditetradec-7-enoyl, n-C14:1) in the cytosol. Phosphatidylglycerol synthase (n-C14:1) (EC 2.7.8.5), encoded by SOS_RS17300. MetaNetX MNXR69694.
- 1-tetradec-7-enoyl-sn-glycerol 3-phosphate + Water => Glycerol 3-phosphate + proton + tetradecenoate (n-C14:1) in the cytosol. Lysophospholipase L1 (2-acylglycerophosphotidate, n-C14:1) (EC 3.1.1.5), encoded by SOS_RS18855. MetaNetX MNXR69333.
- Glycerol 3-phosphate + Palmitoyl-ACP (n-C16:0ACP) => 1-hexadecanoyl-sn-glycerol 3-phosphate + acyl carrier protein in the cytosol. glycerol-3-phosphate acyltransferase (C16:0) (EC 2.3.1.15), encoded by SOS_RS17140 and SOS_RS10025. MetaNetX MNXR69067.
- 1-hexadecanoyl-sn-glycerol 3-phosphate + Palmitoyl-CoA (n-C16:0CoA) => Coenzyme A + 1,2-dihexadecanoyl-sn-glycerol 3-phosphate in the cytosol. palmitoyl-1-acylglycerol-3-phosphate O-acyltransferase (EC 2.3.1.51), encoded by SOS_RS14595. MetaNetX MNXR94332.
- CTP + proton + 1,2-dihexadecanoyl-sn-glycerol 3-phosphate => CDP-1,2-dihexadecanoylglycerol + Diphosphate in the cytosol. CDP-diacylglycerol synthetase (n-C16:0) (EC 2.7.7.41), encoded by SOS_RS13840. MetaNetX MNXR82153.
- CDP-1,2-dihexadecanoylglycerol + Glycerol 3-phosphate => CMP + proton + Phosphatidylglycerophosphate (dihexadecanoyl, n-C16:0) in the cytosol. Phosphatidylglycerol synthase (n-C16:0) (EC 2.7.8.5), encoded by SOS_RS17300. MetaNetX MNXR69695.
- 1-hexadecanoyl-sn-glycerol 3-phosphate + Palmitoyl-ACP (n-C16:0ACP) => acyl carrier protein + 1,2-dihexadecanoyl-sn-glycerol 3-phosphate in the cytosol. 1-hexadecanoyl-sn-glycerol 3-phosphate O-acyltransferase (n-C16:0) (EC 2.3.1.51), encoded by SOS_RS14595. MetaNetX MNXR81583.
- 1-hexadecanoyl-sn-glycerol 3-phosphate + Water => Glycerol 3-phosphate + proton + Hexadecanoate (n-C16:0) in the cytosol. Lysophospholipase L1 (2-acylglycerophosphotidate, n-C16:0) (EC 3.1.1.5), encoded by SOS_RS18855. MetaNetX MNXR69334.
- Glycerol 3-phosphate + cis-hexadec-9-enoyl-[acyl-carrier protein] (n-C16:1) => 1-hexadec-9-enoyl-sn-glycerol 3-phosphate + acyl carrier protein in the cytosol. glycerol-3-phosphate acyltransferase (C16:1) (EC 2.3.1.15), encoded by SOS_RS17140 and SOS_RS10025. MetaNetX MNXR82925.
- 1-hexadec-9-enoyl-sn-glycerol 3-phosphate + cis-hexadec-9-enoyl-[acyl-carrier protein] (n-C16:1) => acyl carrier protein + 1,2-dihexadec-9-enoyl-sn-glycerol 3-phosphate in the cytosol. 1-hexadec-7-enoyl-sn-glycerol 3-phosphate O-acyltransferase (n-C16:1) (EC 2.3.1.51), encoded by SOS_RS14595. MetaNetX MNXR81585.
- CTP + proton + 1,2-dihexadec-9-enoyl-sn-glycerol 3-phosphate => CDP-1,2-dihexadec-9-enoylglycerol + Diphosphate in the cytosol. CDP-diacylglycerol synthetase (n-C16:1) (EC 2.7.7.41), encoded by SOS_RS13840. MetaNetX MNXR68652.
- CDP-1,2-dihexadec-9-enoylglycerol + Glycerol 3-phosphate => CMP + proton + Phosphatidylglycerophosphate (dihexadec-9-enoyl, n-C16:1) in the cytosol. Phosphatidylglycerol synthase (n-C16:1) (EC 2.7.8.5), encoded by SOS_RS17300. MetaNetX MNXR69697.
- 1-hexadec-9-enoyl-sn-glycerol 3-phosphate + Water => Glycerol 3-phosphate + proton + Hexadecenoate (n-C16:1) in the cytosol. Lysophospholipase L1 (2-acylglycerophosphotidate, n-C16:1) (EC 3.1.1.5), encoded by SOS_RS18855. MetaNetX MNXR80380.
- Glycerol 3-phosphate + Octadecanoyl-ACP (n-C18:0ACP) => 1-octadecanoyl-sn-glycerol 3-phosphate + acyl carrier protein in the cytosol. glycerol-3-phosphate acyltransferase (C18:0) (EC 2.3.1.15), encoded by SOS_RS17140 and SOS_RS10025. MetaNetX MNXR82926.
- 1-octadecanoyl-sn-glycerol 3-phosphate + Octadecanoyl-ACP (n-C18:0ACP) => acyl carrier protein + 1,2-dioctadecanoyl-sn-glycerol 3-phosphate in the cytosol. 1-octadecanoyl-sn-glycerol 3-phosphate O-acyltransferase (n-C18:0) (EC 2.3.1.51), encoded by SOS_RS14595. MetaNetX MNXR81586.
- Water + 1,2-dioctadecanoyl-sn-glycerol 3-phosphate => 1,2-Diacyl-sn-glycerol (dioctadecanoyl, n-C18:0) + hydrogenphosphate in the cytosol. Phosphatidate phosphatase (n-C18:0) (EC 3.1.3.4), no gene assigned. MetaNetX MNXR94236.
- 1,2-Diacyl-sn-glycerol (dioctadecanoyl, n-C18:0) + ATP => ADP + proton + 1,2-dioctadecanoyl-sn-glycerol 3-phosphate in the cytosol. diacylglycerol kinase (n-C18:0) (EC 2.7.1.107), encoded by SOS_RS13445. MetaNetX MNXR94183.
- 1-octadecanoyl-sn-glycerol 3-phosphate + Water => Glycerol 3-phosphate + proton + octadecanoate (n-C18:0) in the cytosol. Lysophospholipase L1 (2-acylglycerophosphotidate, n-C18:0) (EC 3.1.1.5), encoded by SOS_RS18855. MetaNetX MNXR69336.
- Glycerol 3-phosphate + cis-octadec-11-enoyl-[acyl-carrier protein] (n-C18:1) => 1-octadec-11-enoyl-sn-glycerol 3-phosphate + acyl carrier protein in the cytosol. glycerol-3-phosphate acyltransferase (C18:1) (EC 2.3.1.15), encoded by SOS_RS17140 and SOS_RS10025. MetaNetX MNXR82928.
- 1-octadec-11-enoyl-sn-glycerol 3-phosphate + cis-octadec-11-enoyl-[acyl-carrier protein] (n-C18:1) => acyl carrier protein + 1,2-dioctadec-11-enoyl-sn-glycerol 3-phosphate in the cytosol. 1-octadec-7-enoyl-sn-glycerol 3-phosphate O-acyltransferase (n-C18:1) (EC 2.3.1.51), encoded by SOS_RS14595. MetaNetX MNXR81588.
- CTP + proton + 1,2-dioctadec-11-enoyl-sn-glycerol 3-phosphate => CDP-1,2-dioctadec-11-enoylglycerol + Diphosphate in the cytosol. CDP-diacylglycerol synthetase (n-C18:1) (EC 2.7.7.41), encoded by SOS_RS13840. MetaNetX MNXR68654.
- CDP-1,2-dioctadec-11-enoylglycerol + Glycerol 3-phosphate => CMP + proton + Phosphatidylglycerophosphate (dioctadec-11-enoyl, n-C18:1) in the cytosol. Phosphatidylglycerol synthase (n-C18:1) (EC 2.7.8.5), encoded by SOS_RS17300. MetaNetX MNXR69699.
- 1-octadec-11-enoyl-sn-glycerol 3-phosphate + Water => Glycerol 3-phosphate + proton + octadecenoate (n-C18:1) in the cytosol. Lysophospholipase L1 (2-acylglycerophosphotidate, n-C18:1) (EC 3.1.1.5), encoded by SOS_RS18855. MetaNetX MNXR69337.
- fa4coa,Anteiso-C15:0 CoA Anteisopentadecanoyl-CoA + Glycerol 3-phosphate + proton => 1-anteisopentadecanoyl-sn-glycerol 3-phosphate (12-methyl-tetradecanoyl, anteiso-C15) + Coenzyme A in the cytosol. anteisopentadecanoyl-glycerol-3-phosphate O-acyltransferase (EC 2.3.1.15), encoded by SOS_RS17140 and SOS_RS10025. MetaNetX MNXR28666.
- 1-anteisopentadecanoyl-sn-glycerol 3-phosphate (12-methyl-tetradecanoyl, anteiso-C15) + fa4coa,Anteiso-C15:0 CoA Anteisopentadecanoyl-CoA => Coenzyme A + proton + 1,2-dianteisopentadecanoyl-sn-glycerol 3-phosphate (12-methyl-tetradecanoyl, anteiso-C15) in the cytosol. anteisopentadecanoyl-1-acylglycerol-3-phosphate O-acyltransferase (EC 2.3.1.51), encoded by SOS_RS14595. MetaNetX MNXR28675.
- CTP + proton + 1,2-dianteisopentadecanoyl-sn-glycerol 3-phosphate (12-methyl-tetradecanoyl, anteiso-C15) => CDP-1,2-dianteisopentadecanoylglycerol (12-methyl-tetradecanoyl, anteiso-C15) + Diphosphate in the cytosol. anteisopentadecanoyl-phosphatidate cytidylyltransferase (EC 2.7.7.41), encoded by SOS_RS13840. MetaNetX MNXR80505.
- CDP-1,2-dianteisopentadecanoylglycerol (12-methyl-tetradecanoyl, anteiso-C15) + Glycerol 3-phosphate => CMP + proton + Phosphatidylglycerophosphate (12-methyl-tetradecanoyl, anteiso-C15) in the cytosol. anteisopentadecanoyl-CDPdiacylglycerolsn-glycerol-3-phosphate 3-phosphatidyltransferase (EC 2.7.8.5), encoded by SOS_RS17300. MetaNetX MNXR28720.
- fa12coa,Anteiso-C17:0 CoA Anteisoheptadecanoyl-CoA + Glycerol 3-phosphate => 1-anteisoheptadecanoyl-sn-glycerol 3-phosphate (14-methyl-hexadecanoyl, anteiso-C17) + Coenzyme A in the cytosol. anteisoheptadecanoyl-glycerol-3-phosphate O-acyltransferase (EC 2.3.1.15), encoded by SOS_RS17140 and SOS_RS10025. MetaNetX MNXR28663.
- 1-anteisoheptadecanoyl-sn-glycerol 3-phosphate (14-methyl-hexadecanoyl, anteiso-C17) + fa12coa,Anteiso-C17:0 CoA Anteisoheptadecanoyl-CoA => Coenzyme A + 1,2-dianteisoheptadecanoyl-sn-glycerol 3-phosphate (14-methyl-hexadecanoyl, anteiso-C17) in the cytosol. anteisoheptadecanoyl-1-acylglycerol-3-phosphate O-acyltransferase (EC 2.3.1.51), encoded by SOS_RS14595. MetaNetX MNXR28671.
- CTP + proton + 1,2-dianteisoheptadecanoyl-sn-glycerol 3-phosphate (14-methyl-hexadecanoyl, anteiso-C17) => CDP-1,2-dianteisoheptadecanoylglycerol (14-methyl-hexadecanoyl, anteiso-C17) + Diphosphate in the cytosol. anteisoheptadecanoyl-phosphatidate cytidylyltransferase (EC 2.7.7.41), encoded by SOS_RS13840. MetaNetX MNXR80502.
- CDP-1,2-dianteisoheptadecanoylglycerol (14-methyl-hexadecanoyl, anteiso-C17) + Glycerol 3-phosphate => CMP + proton + Phosphatidylglycerophosphate (14-methyl-hexadecanoyl, anteiso-C17) in the cytosol. anteisoheptadecanoyl-CDPdiacylglycerolsn-glycerol-3-phosphate 3-phosphatidyltransferase (EC 2.7.8.5), encoded by SOS_RS17300. MetaNetX MNXR28717.
- Water + Phosphatidylglycerophosphate (14-methyl-hexadecanoyl, anteiso-C17) => Phosphatidylglycerol (14-methyl-hexadecanoyl, anteiso-C17) + hydrogenphosphate in the cytosol. anteisoheptadecanoyl-Phosphatidylglycerophosphate phosphohydrolase (EC 3.1.3.27), no gene assigned. MetaNetX MNXR28723.
- CDP-1,2-dianteisoheptadecanoylglycerol (14-methyl-hexadecanoyl, anteiso-C17) + L-serine => CMP + proton + Phosphatidylserine (14-methyl-hexadecanoyl, anteiso-C17) in the cytosol. anteisoheptadecanoyl-CDPdiacylglycerol-serine O-phosphatidyltransferase (EC 2.7.8.8), no gene assigned. MetaNetX MNXR28684.
- proton + Phosphatidylserine (14-methyl-hexadecanoyl, anteiso-C17) => Carbon dioxide + Phosphatidylethanolamine (14-methyl-hexadecanoyl, anteiso-C17) in the cytosol. anteisoheptadecanoyl-phosphatidylserine decarboxylase (EC 4.1.1.65), no gene assigned. MetaNetX MNXR28690.
- Water + 1,2-dianteisoheptadecanoyl-sn-glycerol 3-phosphate (14-methyl-hexadecanoyl, anteiso-C17) => 1,2-Dianteisoheptadecanoyl-sn-glycerol + hydrogenphosphate in the cytosol. anteisoheptadecanoyl-phosphatidic acid phosphatase (EC 3.1.3.4), no gene assigned. MetaNetX MNXR28696.
- 1,2-Dianteisoheptadecanoyl-sn-glycerol + UDPglucose <=> proton + Monoglucosyl-1,2 dianteisoheptadecanoylglycerol + UDP in the cytosol. anteisoheptadecanoyl-UDP-glucosyltransferase (monoglucosyl), no gene assigned. MetaNetX MNXR80529.
- Monoglucosyl-1,2 dianteisoheptadecanoylglycerol + UDPglucose <=> Diglucosyl-1,2 dianteisoheptadecanoylglycerol + proton + UDP in the cytosol. anteisoheptadecanoyl-UDP-glucosyltransferase (diglucosyl), no gene assigned. MetaNetX MNXR80520.
- 1,2-Dianteisoheptadecanoyl-sn-glycerol + ATP => ADP + proton + 1,2-dianteisoheptadecanoyl-sn-glycerol 3-phosphate (14-methyl-hexadecanoyl, anteiso-C17) in the cytosol. anteisoheptadecanoyl-Diacylglycerol kinase (EC 2.7.1.107), encoded by SOS_RS13445. MetaNetX MNXR28711.